Cardiolipin synthase (CRLS1, UniProt Q9UJA2) (part 12 of 108)

Organism: Homo sapiens

Reactions catalysed:
PG(18:1(11Z)/22:5(4Z,7Z,10Z,13Z,16Z)) + CDP-DG(18:1(11Z)/22:5(4Z,7Z,10Z,13Z,16Z)) => CL(18:1(11Z)/22:5(4Z,7Z,10Z,13Z,16Z)/18:1(11Z)/22:5(4Z,7Z,10Z,13Z,16Z)) + Cytidine monophosphate
PG(18:1(11Z)/22:5(4Z,7Z,10Z,13Z,16Z)) + CDP-DG(18:1(11Z)/22:5(7Z,10Z,13Z,16Z,19Z)) => CL(18:1(11Z)/22:5(4Z,7Z,10Z,13Z,16Z)/18:1(11Z)/22:5(7Z,10Z,13Z,16Z,19Z)) + Cytidine monophosphate
PG(18:1(11Z)/22:5(4Z,7Z,10Z,13Z,16Z)) + CDP-DG(18:1(11Z)/22:6(4Z,7Z,10Z,13Z,16Z,19Z)) => CL(18:1(11Z)/22:5(4Z,7Z,10Z,13Z,16Z)/18:1(11Z)/22:6(4Z,7Z,10Z,13Z,16Z,19Z)) + Cytidine monophosphate
PG(18:1(11Z)/22:5(4Z,7Z,10Z,13Z,16Z)) + CDP-DG(18:1(9Z)/16:0) => CL(18:1(11Z)/22:5(4Z,7Z,10Z,13Z,16Z)/18:1(9Z)/16:0) + Cytidine monophosphate
PG(18:1(11Z)/22:5(4Z,7Z,10Z,13Z,16Z)) + CDP-DG(18:1(9Z)/16:1(9Z)) => CL(18:1(11Z)/22:5(4Z,7Z,10Z,13Z,16Z)/18:1(9Z)/16:1(9Z)) + Cytidine monophosphate
PG(18:1(11Z)/22:5(4Z,7Z,10Z,13Z,16Z)) + CDP-DG(18:1(9Z)/18:0) => CL(18:1(11Z)/22:5(4Z,7Z,10Z,13Z,16Z)/18:1(9Z)/18:0) + Cytidine monophosphate
PG(18:1(11Z)/22:5(4Z,7Z,10Z,13Z,16Z)) + CDP-DG(18:1(9Z)/18:1(11Z)) => CL(18:1(11Z)/22:5(4Z,7Z,10Z,13Z,16Z)/18:1(9Z)/18:1(11Z)) + Cytidine monophosphate
PG(18:1(11Z)/22:5(4Z,7Z,10Z,13Z,16Z)) + CDP-DG(18:1(9Z)/18:1(9Z)) => CL(18:1(11Z)/22:5(4Z,7Z,10Z,13Z,16Z)/18:1(9Z)/18:1(9Z)) + Cytidine monophosphate
PG(18:1(11Z)/22:5(4Z,7Z,10Z,13Z,16Z)) + CDP-DG(18:1(9Z)/18:2(9Z,12Z)) => CL(18:1(11Z)/22:5(4Z,7Z,10Z,13Z,16Z)/18:1(9Z)/18:2(9Z,12Z)) + Cytidine monophosphate
PG(18:1(11Z)/22:5(4Z,7Z,10Z,13Z,16Z)) + CDP-DG(18:1(9Z)/20:4(5Z,8Z,11Z,14Z)) => CL(18:1(11Z)/22:5(4Z,7Z,10Z,13Z,16Z)/18:1(9Z)/20:4(5Z,8Z,11Z,14Z)) + Cytidine monophosphate
PG(18:1(11Z)/22:5(4Z,7Z,10Z,13Z,16Z)) + CDP-DG(18:1(9Z)/22:5(4Z,7Z,10Z,13Z,16Z)) => CL(18:1(11Z)/22:5(4Z,7Z,10Z,13Z,16Z)/18:1(9Z)/22:5(4Z,7Z,10Z,13Z,16Z)) + Cytidine monophosphate
PG(18:1(11Z)/22:5(4Z,7Z,10Z,13Z,16Z)) + CDP-DG(18:1(9Z)/22:5(7Z,10Z,13Z,16Z,19Z)) => CL(18:1(11Z)/22:5(4Z,7Z,10Z,13Z,16Z)/18:1(9Z)/22:5(7Z,10Z,13Z,16Z,19Z)) + Cytidine monophosphate
PG(18:1(11Z)/22:5(4Z,7Z,10Z,13Z,16Z)) + CDP-DG(18:1(9Z)/22:6(4Z,7Z,10Z,13Z,16Z,19Z)) => CL(18:1(11Z)/22:5(4Z,7Z,10Z,13Z,16Z)/18:1(9Z)/22:6(4Z,7Z,10Z,13Z,16Z,19Z)) + Cytidine monophosphate
PG(18:1(11Z)/22:5(4Z,7Z,10Z,13Z,16Z)) + CDP-DG(18:2(9Z,12Z)/18:1(11Z)) => CL(18:1(11Z)/22:5(4Z,7Z,10Z,13Z,16Z)/18:2(9Z,12Z)/18:1(11Z)) + Cytidine monophosphate
PG(18:1(11Z)/22:5(4Z,7Z,10Z,13Z,16Z)) + CDP-DG(18:2(9Z,12Z)/18:1(9Z)) => CL(18:1(11Z)/22:5(4Z,7Z,10Z,13Z,16Z)/18:2(9Z,12Z)/18:1(9Z)) + Cytidine monophosphate
PG(18:1(11Z)/22:5(4Z,7Z,10Z,13Z,16Z)) + CDP-DG(18:2(9Z,12Z)/18:2(9Z,12Z)) => CL(18:1(11Z)/22:5(4Z,7Z,10Z,13Z,16Z)/18:2(9Z,12Z)/18:2(9Z,12Z)) + Cytidine monophosphate
PG(18:1(11Z)/22:5(4Z,7Z,10Z,13Z,16Z)) + CDP-DG(18:2(9Z,12Z)/22:5(4Z,7Z,10Z,13Z,16Z)) => CL(18:1(11Z)/22:5(4Z,7Z,10Z,13Z,16Z)/18:2(9Z,12Z)/22:5(4Z,7Z,10Z,13Z,16Z)) + Cytidine monophosphate
PG(18:1(11Z)/22:5(4Z,7Z,10Z,13Z,16Z)) + CDP-DG(18:2(9Z,12Z)/22:5(7Z,10Z,13Z,16Z,19Z)) => CL(18:1(11Z)/22:5(4Z,7Z,10Z,13Z,16Z)/18:2(9Z,12Z)/22:5(7Z,10Z,13Z,16Z,19Z)) + Cytidine monophosphate
PG(18:1(11Z)/22:5(4Z,7Z,10Z,13Z,16Z)) + CDP-DG(20:4(5Z,8Z,11Z,14Z)/18:1(11Z)) => CL(18:1(11Z)/22:5(4Z,7Z,10Z,13Z,16Z)/20:4(5Z,8Z,11Z,14Z)/18:1(11Z)) + Cytidine monophosphate
PG(18:1(11Z)/22:5(4Z,7Z,10Z,13Z,16Z)) + CDP-DG(20:4(5Z,8Z,11Z,14Z)/18:1(9Z)) => CL(18:1(11Z)/22:5(4Z,7Z,10Z,13Z,16Z)/20:4(5Z,8Z,11Z,14Z)/18:1(9Z)) + Cytidine monophosphate
PG(18:1(11Z)/22:5(4Z,7Z,10Z,13Z,16Z)) + CDP-DG(20:4(5Z,8Z,11Z,14Z)/20:4(5Z,8Z,11Z,14Z)) => CL(18:1(11Z)/22:5(4Z,7Z,10Z,13Z,16Z)/20:4(5Z,8Z,11Z,14Z)/20:4(5Z,8Z,11Z,14Z)) + Cytidine monophosphate
PG(18:1(11Z)/22:5(4Z,7Z,10Z,13Z,16Z)) + CDP-DG(20:4(5Z,8Z,11Z,14Z)/22:5(4Z,7Z,10Z,13Z,16Z)) => CL(18:1(11Z)/22:5(4Z,7Z,10Z,13Z,16Z)/20:4(5Z,8Z,11Z,14Z)/22:5(4Z,7Z,10Z,13Z,16Z)) + Cytidine monophosphate
PG(18:1(11Z)/22:5(4Z,7Z,10Z,13Z,16Z)) + CDP-DG(20:4(5Z,8Z,11Z,14Z)/22:5(7Z,10Z,13Z,16Z,19Z)) => CL(18:1(11Z)/22:5(4Z,7Z,10Z,13Z,16Z)/20:4(5Z,8Z,11Z,14Z)/22:5(7Z,10Z,13Z,16Z,19Z)) + Cytidine monophosphate
PG(18:1(11Z)/22:5(4Z,7Z,10Z,13Z,16Z)) + CDP-DG(22:5(4Z,7Z,10Z,13Z,16Z)/16:0) => CL(18:1(11Z)/22:5(4Z,7Z,10Z,13Z,16Z)/22:5(4Z,7Z,10Z,13Z,16Z)/16:0) + Cytidine monophosphate
PG(18:1(11Z)/22:5(4Z,7Z,10Z,13Z,16Z)) + CDP-DG(22:5(4Z,7Z,10Z,13Z,16Z)/16:1(9Z)) => CL(18:1(11Z)/22:5(4Z,7Z,10Z,13Z,16Z)/22:5(4Z,7Z,10Z,13Z,16Z)/16:1(9Z)) + Cytidine monophosphate
PG(18:1(11Z)/22:5(4Z,7Z,10Z,13Z,16Z)) + CDP-DG(22:5(4Z,7Z,10Z,13Z,16Z)/18:0) => CL(18:1(11Z)/22:5(4Z,7Z,10Z,13Z,16Z)/22:5(4Z,7Z,10Z,13Z,16Z)/18:0) + Cytidine monophosphate
PG(18:1(11Z)/22:5(4Z,7Z,10Z,13Z,16Z)) + CDP-DG(22:5(4Z,7Z,10Z,13Z,16Z)/18:1(11Z)) => CL(18:1(11Z)/22:5(4Z,7Z,10Z,13Z,16Z)/22:5(4Z,7Z,10Z,13Z,16Z)/18:1(11Z)) + Cytidine monophosphate
PG(18:1(11Z)/22:5(4Z,7Z,10Z,13Z,16Z)) + CDP-DG(22:5(4Z,7Z,10Z,13Z,16Z)/18:1(9Z)) => CL(18:1(11Z)/22:5(4Z,7Z,10Z,13Z,16Z)/22:5(4Z,7Z,10Z,13Z,16Z)/18:1(9Z)) + Cytidine monophosphate
PG(18:1(11Z)/22:5(4Z,7Z,10Z,13Z,16Z)) + CDP-DG(22:5(4Z,7Z,10Z,13Z,16Z)/18:2(9Z,12Z)) => CL(18:1(11Z)/22:5(4Z,7Z,10Z,13Z,16Z)/22:5(4Z,7Z,10Z,13Z,16Z)/18:2(9Z,12Z)) + Cytidine monophosphate
PG(18:1(11Z)/22:5(4Z,7Z,10Z,13Z,16Z)) + CDP-DG(22:5(4Z,7Z,10Z,13Z,16Z)/20:4(5Z,8Z,11Z,14Z)) => CL(18:1(11Z)/22:5(4Z,7Z,10Z,13Z,16Z)/22:5(4Z,7Z,10Z,13Z,16Z)/20:4(5Z,8Z,11Z,14Z)) + Cytidine monophosphate
PG(18:1(11Z)/22:5(4Z,7Z,10Z,13Z,16Z)) + CDP-DG(22:5(4Z,7Z,10Z,13Z,16Z)/22:5(4Z,7Z,10Z,13Z,16Z)) => CL(18:1(11Z)/22:5(4Z,7Z,10Z,13Z,16Z)/22:5(4Z,7Z,10Z,13Z,16Z)/22:5(4Z,7Z,10Z,13Z,16Z)) + Cytidine monophosphate
PG(18:1(11Z)/22:5(4Z,7Z,10Z,13Z,16Z)) + CDP-DG(22:5(4Z,7Z,10Z,13Z,16Z)/22:5(7Z,10Z,13Z,16Z,19Z)) => CL(18:1(11Z)/22:5(4Z,7Z,10Z,13Z,16Z)/22:5(4Z,7Z,10Z,13Z,16Z)/22:5(7Z,10Z,13Z,16Z,19Z)) + Cytidine monophosphate
PG(18:1(11Z)/22:5(4Z,7Z,10Z,13Z,16Z)) + CDP-DG(22:5(4Z,7Z,10Z,13Z,16Z)/22:6(4Z,7Z,10Z,13Z,16Z,19Z)) => CL(18:1(11Z)/22:5(4Z,7Z,10Z,13Z,16Z)/22:5(4Z,7Z,10Z,13Z,16Z)/22:6(4Z,7Z,10Z,13Z,16Z,19Z)) + Cytidine monophosphate
PG(18:1(11Z)/22:5(4Z,7Z,10Z,13Z,16Z)) + CDP-DG(22:5(7Z,10Z,13Z,16Z,19Z)/16:0) => CL(18:1(11Z)/22:5(4Z,7Z,10Z,13Z,16Z)/22:5(7Z,10Z,13Z,16Z,19Z)/16:0) + Cytidine monophosphate
PG(18:1(11Z)/22:5(4Z,7Z,10Z,13Z,16Z)) + CDP-DG(22:5(7Z,10Z,13Z,16Z,19Z)/16:1(9Z)) => CL(18:1(11Z)/22:5(4Z,7Z,10Z,13Z,16Z)/22:5(7Z,10Z,13Z,16Z,19Z)/16:1(9Z)) + Cytidine monophosphate
PG(18:1(11Z)/22:5(4Z,7Z,10Z,13Z,16Z)) + CDP-DG(22:5(7Z,10Z,13Z,16Z,19Z)/18:0) => CL(18:1(11Z)/22:5(4Z,7Z,10Z,13Z,16Z)/22:5(7Z,10Z,13Z,16Z,19Z)/18:0) + Cytidine monophosphate
PG(18:1(11Z)/22:5(4Z,7Z,10Z,13Z,16Z)) + CDP-DG(22:5(7Z,10Z,13Z,16Z,19Z)/18:1(11Z)) => CL(18:1(11Z)/22:5(4Z,7Z,10Z,13Z,16Z)/22:5(7Z,10Z,13Z,16Z,19Z)/18:1(11Z)) + Cytidine monophosphate
PG(18:1(11Z)/22:5(4Z,7Z,10Z,13Z,16Z)) + CDP-DG(22:5(7Z,10Z,13Z,16Z,19Z)/18:1(9Z)) => CL(18:1(11Z)/22:5(4Z,7Z,10Z,13Z,16Z)/22:5(7Z,10Z,13Z,16Z,19Z)/18:1(9Z)) + Cytidine monophosphate
PG(18:1(11Z)/22:5(4Z,7Z,10Z,13Z,16Z)) + CDP-DG(22:5(7Z,10Z,13Z,16Z,19Z)/18:2(9Z,12Z)) => CL(18:1(11Z)/22:5(4Z,7Z,10Z,13Z,16Z)/22:5(7Z,10Z,13Z,16Z,19Z)/18:2(9Z,12Z)) + Cytidine monophosphate
PG(18:1(11Z)/22:5(4Z,7Z,10Z,13Z,16Z)) + CDP-DG(22:5(7Z,10Z,13Z,16Z,19Z)/20:4(5Z,8Z,11Z,14Z)) => CL(18:1(11Z)/22:5(4Z,7Z,10Z,13Z,16Z)/22:5(7Z,10Z,13Z,16Z,19Z)/20:4(5Z,8Z,11Z,14Z)) + Cytidine monophosphate
PG(18:1(11Z)/22:5(4Z,7Z,10Z,13Z,16Z)) + CDP-DG(22:5(7Z,10Z,13Z,16Z,19Z)/22:5(4Z,7Z,10Z,13Z,16Z)) => CL(18:1(11Z)/22:5(4Z,7Z,10Z,13Z,16Z)/22:5(7Z,10Z,13Z,16Z,19Z)/22:5(4Z,7Z,10Z,13Z,16Z)) + Cytidine monophosphate
PG(18:1(11Z)/22:5(4Z,7Z,10Z,13Z,16Z)) + CDP-DG(22:5(7Z,10Z,13Z,16Z,19Z)/22:5(7Z,10Z,13Z,16Z,19Z)) => CL(18:1(11Z)/22:5(4Z,7Z,10Z,13Z,16Z)/22:5(7Z,10Z,13Z,16Z,19Z)/22:5(7Z,10Z,13Z,16Z,19Z)) + Cytidine monophosphate
PG(18:1(11Z)/22:5(4Z,7Z,10Z,13Z,16Z)) + CDP-DG(22:5(7Z,10Z,13Z,16Z,19Z)/22:6(4Z,7Z,10Z,13Z,16Z,19Z)) => CL(18:1(11Z)/22:5(4Z,7Z,10Z,13Z,16Z)/22:5(7Z,10Z,13Z,16Z,19Z)/22:6(4Z,7Z,10Z,13Z,16Z,19Z)) + Cytidine monophosphate
PG(18:1(11Z)/22:5(4Z,7Z,10Z,13Z,16Z)) + CDP-DG(22:6(4Z,7Z,10Z,13Z,16Z,19Z)/18:1(11Z)) => CL(18:1(11Z)/22:5(4Z,7Z,10Z,13Z,16Z)/22:6(4Z,7Z,10Z,13Z,16Z,19Z)/18:1(11Z)) + Cytidine monophosphate
PG(18:1(11Z)/22:5(4Z,7Z,10Z,13Z,16Z)) + CDP-DG(22:6(4Z,7Z,10Z,13Z,16Z,19Z)/18:1(9Z)) => CL(18:1(11Z)/22:5(4Z,7Z,10Z,13Z,16Z)/22:6(4Z,7Z,10Z,13Z,16Z,19Z)/18:1(9Z)) + Cytidine monophosphate
PG(18:1(11Z)/22:5(4Z,7Z,10Z,13Z,16Z)) + CDP-DG(22:6(4Z,7Z,10Z,13Z,16Z,19Z)/22:5(4Z,7Z,10Z,13Z,16Z)) => CL(18:1(11Z)/22:5(4Z,7Z,10Z,13Z,16Z)/22:6(4Z,7Z,10Z,13Z,16Z,19Z)/22:5(4Z,7Z,10Z,13Z,16Z)) + Cytidine monophosphate
PG(18:1(11Z)/22:5(4Z,7Z,10Z,13Z,16Z)) + CDP-DG(22:6(4Z,7Z,10Z,13Z,16Z,19Z)/22:5(7Z,10Z,13Z,16Z,19Z)) => CL(18:1(11Z)/22:5(4Z,7Z,10Z,13Z,16Z)/22:6(4Z,7Z,10Z,13Z,16Z,19Z)/22:5(7Z,10Z,13Z,16Z,19Z)) + Cytidine monophosphate
PG(18:1(11Z)/22:5(4Z,7Z,10Z,13Z,16Z)) + CDP-DG(22:6(4Z,7Z,10Z,13Z,16Z,19Z)/22:6(4Z,7Z,10Z,13Z,16Z,19Z)) => CL(18:1(11Z)/22:5(4Z,7Z,10Z,13Z,16Z)/22:6(4Z,7Z,10Z,13Z,16Z,19Z)/22:6(4Z,7Z,10Z,13Z,16Z,19Z)) + Cytidine monophosphate
PG(18:1(11Z)/22:5(7Z,10Z,13Z,16Z,19Z)) + CDP-DG(18:1(11Z)/22:5(7Z,10Z,13Z,16Z,19Z)) => CL(18:1(11Z)/22:5(7Z,10Z,13Z,16Z,19Z)/18:1(11Z)/22:5(7Z,10Z,13Z,16Z,19Z)) + Cytidine monophosphate
PG(18:1(11Z)/22:5(7Z,10Z,13Z,16Z,19Z)) + CDP-DG(18:1(11Z)/22:6(4Z,7Z,10Z,13Z,16Z,19Z)) => CL(18:1(11Z)/22:5(7Z,10Z,13Z,16Z,19Z)/18:1(11Z)/22:6(4Z,7Z,10Z,13Z,16Z,19Z)) + Cytidine monophosphate
PG(18:1(11Z)/22:5(7Z,10Z,13Z,16Z,19Z)) + CDP-DG(18:1(9Z)/16:0) => CL(18:1(11Z)/22:5(7Z,10Z,13Z,16Z,19Z)/18:1(9Z)/16:0) + Cytidine monophosphate
PG(18:1(11Z)/22:5(7Z,10Z,13Z,16Z,19Z)) + CDP-DG(18:1(9Z)/16:1(9Z)) => CL(18:1(11Z)/22:5(7Z,10Z,13Z,16Z,19Z)/18:1(9Z)/16:1(9Z)) + Cytidine monophosphate
PG(18:1(11Z)/22:5(7Z,10Z,13Z,16Z,19Z)) + CDP-DG(18:1(9Z)/18:0) => CL(18:1(11Z)/22:5(7Z,10Z,13Z,16Z,19Z)/18:1(9Z)/18:0) + Cytidine monophosphate
PG(18:1(11Z)/22:5(7Z,10Z,13Z,16Z,19Z)) + CDP-DG(18:1(9Z)/18:1(11Z)) => CL(18:1(11Z)/22:5(7Z,10Z,13Z,16Z,19Z)/18:1(9Z)/18:1(11Z)) + Cytidine monophosphate
PG(18:1(11Z)/22:5(7Z,10Z,13Z,16Z,19Z)) + CDP-DG(18:1(9Z)/18:1(9Z)) => CL(18:1(11Z)/22:5(7Z,10Z,13Z,16Z,19Z)/18:1(9Z)/18:1(9Z)) + Cytidine monophosphate
PG(18:1(11Z)/22:5(7Z,10Z,13Z,16Z,19Z)) + CDP-DG(18:1(9Z)/18:2(9Z,12Z)) => CL(18:1(11Z)/22:5(7Z,10Z,13Z,16Z,19Z)/18:1(9Z)/18:2(9Z,12Z)) + Cytidine monophosphate
PG(18:1(11Z)/22:5(7Z,10Z,13Z,16Z,19Z)) + CDP-DG(18:1(9Z)/20:4(5Z,8Z,11Z,14Z)) => CL(18:1(11Z)/22:5(7Z,10Z,13Z,16Z,19Z)/18:1(9Z)/20:4(5Z,8Z,11Z,14Z)) + Cytidine monophosphate
PG(18:1(11Z)/22:5(7Z,10Z,13Z,16Z,19Z)) + CDP-DG(18:1(9Z)/22:5(4Z,7Z,10Z,13Z,16Z)) => CL(18:1(11Z)/22:5(7Z,10Z,13Z,16Z,19Z)/18:1(9Z)/22:5(4Z,7Z,10Z,13Z,16Z)) + Cytidine monophosphate
PG(18:1(11Z)/22:5(7Z,10Z,13Z,16Z,19Z)) + CDP-DG(18:1(9Z)/22:5(7Z,10Z,13Z,16Z,19Z)) => CL(18:1(11Z)/22:5(7Z,10Z,13Z,16Z,19Z)/18:1(9Z)/22:5(7Z,10Z,13Z,16Z,19Z)) + Cytidine monophosphate
PG(18:1(11Z)/22:5(7Z,10Z,13Z,16Z,19Z)) + CDP-DG(18:1(9Z)/22:6(4Z,7Z,10Z,13Z,16Z,19Z)) => CL(18:1(11Z)/22:5(7Z,10Z,13Z,16Z,19Z)/18:1(9Z)/22:6(4Z,7Z,10Z,13Z,16Z,19Z)) + Cytidine monophosphate
PG(18:1(11Z)/22:5(7Z,10Z,13Z,16Z,19Z)) + CDP-DG(18:2(9Z,12Z)/18:1(11Z)) => CL(18:1(11Z)/22:5(7Z,10Z,13Z,16Z,19Z)/18:2(9Z,12Z)/18:1(11Z)) + Cytidine monophosphate
PG(18:1(11Z)/22:5(7Z,10Z,13Z,16Z,19Z)) + CDP-DG(18:2(9Z,12Z)/18:1(9Z)) => CL(18:1(11Z)/22:5(7Z,10Z,13Z,16Z,19Z)/18:2(9Z,12Z)/18:1(9Z)) + Cytidine monophosphate
PG(18:1(11Z)/22:5(7Z,10Z,13Z,16Z,19Z)) + CDP-DG(18:2(9Z,12Z)/18:2(9Z,12Z)) => CL(18:1(11Z)/22:5(7Z,10Z,13Z,16Z,19Z)/18:2(9Z,12Z)/18:2(9Z,12Z)) + Cytidine monophosphate
PG(18:1(11Z)/22:5(7Z,10Z,13Z,16Z,19Z)) + CDP-DG(18:2(9Z,12Z)/22:5(4Z,7Z,10Z,13Z,16Z)) => CL(18:1(11Z)/22:5(7Z,10Z,13Z,16Z,19Z)/18:2(9Z,12Z)/22:5(4Z,7Z,10Z,13Z,16Z)) + Cytidine monophosphate
PG(18:1(11Z)/22:5(7Z,10Z,13Z,16Z,19Z)) + CDP-DG(18:2(9Z,12Z)/22:5(7Z,10Z,13Z,16Z,19Z)) => CL(18:1(11Z)/22:5(7Z,10Z,13Z,16Z,19Z)/18:2(9Z,12Z)/22:5(7Z,10Z,13Z,16Z,19Z)) + Cytidine monophosphate
PG(18:1(11Z)/22:5(7Z,10Z,13Z,16Z,19Z)) + CDP-DG(20:4(5Z,8Z,11Z,14Z)/18:1(11Z)) => CL(18:1(11Z)/22:5(7Z,10Z,13Z,16Z,19Z)/20:4(5Z,8Z,11Z,14Z)/18:1(11Z)) + Cytidine monophosphate
PG(18:1(11Z)/22:5(7Z,10Z,13Z,16Z,19Z)) + CDP-DG(20:4(5Z,8Z,11Z,14Z)/18:1(9Z)) => CL(18:1(11Z)/22:5(7Z,10Z,13Z,16Z,19Z)/20:4(5Z,8Z,11Z,14Z)/18:1(9Z)) + Cytidine monophosphate
PG(18:1(11Z)/22:5(7Z,10Z,13Z,16Z,19Z)) + CDP-DG(20:4(5Z,8Z,11Z,14Z)/20:4(5Z,8Z,11Z,14Z)) => CL(18:1(11Z)/22:5(7Z,10Z,13Z,16Z,19Z)/20:4(5Z,8Z,11Z,14Z)/20:4(5Z,8Z,11Z,14Z)) + Cytidine monophosphate
PG(18:1(11Z)/22:5(7Z,10Z,13Z,16Z,19Z)) + CDP-DG(20:4(5Z,8Z,11Z,14Z)/22:5(4Z,7Z,10Z,13Z,16Z)) => CL(18:1(11Z)/22:5(7Z,10Z,13Z,16Z,19Z)/20:4(5Z,8Z,11Z,14Z)/22:5(4Z,7Z,10Z,13Z,16Z)) + Cytidine monophosphate
PG(18:1(11Z)/22:5(7Z,10Z,13Z,16Z,19Z)) + CDP-DG(20:4(5Z,8Z,11Z,14Z)/22:5(7Z,10Z,13Z,16Z,19Z)) => CL(18:1(11Z)/22:5(7Z,10Z,13Z,16Z,19Z)/20:4(5Z,8Z,11Z,14Z)/22:5(7Z,10Z,13Z,16Z,19Z)) + Cytidine monophosphate
PG(18:1(11Z)/22:5(7Z,10Z,13Z,16Z,19Z)) + CDP-DG(22:5(4Z,7Z,10Z,13Z,16Z)/16:0) => CL(18:1(11Z)/22:5(7Z,10Z,13Z,16Z,19Z)/22:5(4Z,7Z,10Z,13Z,16Z)/16:0) + Cytidine monophosphate
PG(18:1(11Z)/22:5(7Z,10Z,13Z,16Z,19Z)) + CDP-DG(22:5(4Z,7Z,10Z,13Z,16Z)/16:1(9Z)) => CL(18:1(11Z)/22:5(7Z,10Z,13Z,16Z,19Z)/22:5(4Z,7Z,10Z,13Z,16Z)/16:1(9Z)) + Cytidine monophosphate
PG(18:1(11Z)/22:5(7Z,10Z,13Z,16Z,19Z)) + CDP-DG(22:5(4Z,7Z,10Z,13Z,16Z)/18:0) => CL(18:1(11Z)/22:5(7Z,10Z,13Z,16Z,19Z)/22:5(4Z,7Z,10Z,13Z,16Z)/18:0) + Cytidine monophosphate
PG(18:1(11Z)/22:5(7Z,10Z,13Z,16Z,19Z)) + CDP-DG(22:5(4Z,7Z,10Z,13Z,16Z)/18:1(11Z)) => CL(18:1(11Z)/22:5(7Z,10Z,13Z,16Z,19Z)/22:5(4Z,7Z,10Z,13Z,16Z)/18:1(11Z)) + Cytidine monophosphate
PG(18:1(11Z)/22:5(7Z,10Z,13Z,16Z,19Z)) + CDP-DG(22:5(4Z,7Z,10Z,13Z,16Z)/18:1(9Z)) => CL(18:1(11Z)/22:5(7Z,10Z,13Z,16Z,19Z)/22:5(4Z,7Z,10Z,13Z,16Z)/18:1(9Z)) + Cytidine monophosphate
PG(18:1(11Z)/22:5(7Z,10Z,13Z,16Z,19Z)) + CDP-DG(22:5(4Z,7Z,10Z,13Z,16Z)/18:2(9Z,12Z)) => CL(18:1(11Z)/22:5(7Z,10Z,13Z,16Z,19Z)/22:5(4Z,7Z,10Z,13Z,16Z)/18:2(9Z,12Z)) + Cytidine monophosphate
PG(18:1(11Z)/22:5(7Z,10Z,13Z,16Z,19Z)) + CDP-DG(22:5(4Z,7Z,10Z,13Z,16Z)/20:4(5Z,8Z,11Z,14Z)) => CL(18:1(11Z)/22:5(7Z,10Z,13Z,16Z,19Z)/22:5(4Z,7Z,10Z,13Z,16Z)/20:4(5Z,8Z,11Z,14Z)) + Cytidine monophosphate
PG(18:1(11Z)/22:5(7Z,10Z,13Z,16Z,19Z)) + CDP-DG(22:5(4Z,7Z,10Z,13Z,16Z)/22:5(4Z,7Z,10Z,13Z,16Z)) => CL(18:1(11Z)/22:5(7Z,10Z,13Z,16Z,19Z)/22:5(4Z,7Z,10Z,13Z,16Z)/22:5(4Z,7Z,10Z,13Z,16Z)) + Cytidine monophosphate
PG(18:1(11Z)/22:5(7Z,10Z,13Z,16Z,19Z)) + CDP-DG(22:5(4Z,7Z,10Z,13Z,16Z)/22:5(7Z,10Z,13Z,16Z,19Z)) => CL(18:1(11Z)/22:5(7Z,10Z,13Z,16Z,19Z)/22:5(4Z,7Z,10Z,13Z,16Z)/22:5(7Z,10Z,13Z,16Z,19Z)) + Cytidine monophosphate
PG(18:1(11Z)/22:5(7Z,10Z,13Z,16Z,19Z)) + CDP-DG(22:5(4Z,7Z,10Z,13Z,16Z)/22:6(4Z,7Z,10Z,13Z,16Z,19Z)) => CL(18:1(11Z)/22:5(7Z,10Z,13Z,16Z,19Z)/22:5(4Z,7Z,10Z,13Z,16Z)/22:6(4Z,7Z,10Z,13Z,16Z,19Z)) + Cytidine monophosphate
PG(18:1(11Z)/22:5(7Z,10Z,13Z,16Z,19Z)) + CDP-DG(22:5(7Z,10Z,13Z,16Z,19Z)/16:0) => CL(18:1(11Z)/22:5(7Z,10Z,13Z,16Z,19Z)/22:5(7Z,10Z,13Z,16Z,19Z)/16:0) + Cytidine monophosphate
PG(18:1(11Z)/22:5(7Z,10Z,13Z,16Z,19Z)) + CDP-DG(22:5(7Z,10Z,13Z,16Z,19Z)/16:1(9Z)) => CL(18:1(11Z)/22:5(7Z,10Z,13Z,16Z,19Z)/22:5(7Z,10Z,13Z,16Z,19Z)/16:1(9Z)) + Cytidine monophosphate
PG(18:1(11Z)/22:5(7Z,10Z,13Z,16Z,19Z)) + CDP-DG(22:5(7Z,10Z,13Z,16Z,19Z)/18:0) => CL(18:1(11Z)/22:5(7Z,10Z,13Z,16Z,19Z)/22:5(7Z,10Z,13Z,16Z,19Z)/18:0) + Cytidine monophosphate
PG(18:1(11Z)/22:5(7Z,10Z,13Z,16Z,19Z)) + CDP-DG(22:5(7Z,10Z,13Z,16Z,19Z)/18:1(11Z)) => CL(18:1(11Z)/22:5(7Z,10Z,13Z,16Z,19Z)/22:5(7Z,10Z,13Z,16Z,19Z)/18:1(11Z)) + Cytidine monophosphate
PG(18:1(11Z)/22:5(7Z,10Z,13Z,16Z,19Z)) + CDP-DG(22:5(7Z,10Z,13Z,16Z,19Z)/18:1(9Z)) => CL(18:1(11Z)/22:5(7Z,10Z,13Z,16Z,19Z)/22:5(7Z,10Z,13Z,16Z,19Z)/18:1(9Z)) + Cytidine monophosphate
PG(18:1(11Z)/22:5(7Z,10Z,13Z,16Z,19Z)) + CDP-DG(22:5(7Z,10Z,13Z,16Z,19Z)/18:2(9Z,12Z)) => CL(18:1(11Z)/22:5(7Z,10Z,13Z,16Z,19Z)/22:5(7Z,10Z,13Z,16Z,19Z)/18:2(9Z,12Z)) + Cytidine monophosphate
PG(18:1(11Z)/22:5(7Z,10Z,13Z,16Z,19Z)) + CDP-DG(22:5(7Z,10Z,13Z,16Z,19Z)/20:4(5Z,8Z,11Z,14Z)) => CL(18:1(11Z)/22:5(7Z,10Z,13Z,16Z,19Z)/22:5(7Z,10Z,13Z,16Z,19Z)/20:4(5Z,8Z,11Z,14Z)) + Cytidine monophosphate
PG(18:1(11Z)/22:5(7Z,10Z,13Z,16Z,19Z)) + CDP-DG(22:5(7Z,10Z,13Z,16Z,19Z)/22:5(4Z,7Z,10Z,13Z,16Z)) => CL(18:1(11Z)/22:5(7Z,10Z,13Z,16Z,19Z)/22:5(7Z,10Z,13Z,16Z,19Z)/22:5(4Z,7Z,10Z,13Z,16Z)) + Cytidine monophosphate
PG(18:1(11Z)/22:5(7Z,10Z,13Z,16Z,19Z)) + CDP-DG(22:5(7Z,10Z,13Z,16Z,19Z)/22:5(7Z,10Z,13Z,16Z,19Z)) => CL(18:1(11Z)/22:5(7Z,10Z,13Z,16Z,19Z)/22:5(7Z,10Z,13Z,16Z,19Z)/22:5(7Z,10Z,13Z,16Z,19Z)) + Cytidine monophosphate
PG(18:1(11Z)/22:5(7Z,10Z,13Z,16Z,19Z)) + CDP-DG(22:5(7Z,10Z,13Z,16Z,19Z)/22:6(4Z,7Z,10Z,13Z,16Z,19Z)) => CL(18:1(11Z)/22:5(7Z,10Z,13Z,16Z,19Z)/22:5(7Z,10Z,13Z,16Z,19Z)/22:6(4Z,7Z,10Z,13Z,16Z,19Z)) + Cytidine monophosphate
PG(18:1(11Z)/22:5(7Z,10Z,13Z,16Z,19Z)) + CDP-DG(22:6(4Z,7Z,10Z,13Z,16Z,19Z)/18:1(11Z)) => CL(18:1(11Z)/22:5(7Z,10Z,13Z,16Z,19Z)/22:6(4Z,7Z,10Z,13Z,16Z,19Z)/18:1(11Z)) + Cytidine monophosphate
PG(18:1(11Z)/22:5(7Z,10Z,13Z,16Z,19Z)) + CDP-DG(22:6(4Z,7Z,10Z,13Z,16Z,19Z)/18:1(9Z)) => CL(18:1(11Z)/22:5(7Z,10Z,13Z,16Z,19Z)/22:6(4Z,7Z,10Z,13Z,16Z,19Z)/18:1(9Z)) + Cytidine monophosphate
PG(18:1(11Z)/22:5(7Z,10Z,13Z,16Z,19Z)) + CDP-DG(22:6(4Z,7Z,10Z,13Z,16Z,19Z)/22:5(4Z,7Z,10Z,13Z,16Z)) => CL(18:1(11Z)/22:5(7Z,10Z,13Z,16Z,19Z)/22:6(4Z,7Z,10Z,13Z,16Z,19Z)/22:5(4Z,7Z,10Z,13Z,16Z)) + Cytidine monophosphate
PG(18:1(11Z)/22:5(7Z,10Z,13Z,16Z,19Z)) + CDP-DG(22:6(4Z,7Z,10Z,13Z,16Z,19Z)/22:5(7Z,10Z,13Z,16Z,19Z)) => CL(18:1(11Z)/22:5(7Z,10Z,13Z,16Z,19Z)/22:6(4Z,7Z,10Z,13Z,16Z,19Z)/22:5(7Z,10Z,13Z,16Z,19Z)) + Cytidine monophosphate
PG(18:1(11Z)/22:5(7Z,10Z,13Z,16Z,19Z)) + CDP-DG(22:6(4Z,7Z,10Z,13Z,16Z,19Z)/22:6(4Z,7Z,10Z,13Z,16Z,19Z)) => CL(18:1(11Z)/22:5(7Z,10Z,13Z,16Z,19Z)/22:6(4Z,7Z,10Z,13Z,16Z,19Z)/22:6(4Z,7Z,10Z,13Z,16Z,19Z)) + Cytidine monophosphate
PG(18:1(11Z)/22:6(4Z,7Z,10Z,13Z,16Z,19Z)) + CDP-DG(18:1(11Z)/22:6(4Z,7Z,10Z,13Z,16Z,19Z)) => CL(18:1(11Z)/22:6(4Z,7Z,10Z,13Z,16Z,19Z)/18:1(11Z)/22:6(4Z,7Z,10Z,13Z,16Z,19Z)) + Cytidine monophosphate
PG(18:1(11Z)/22:6(4Z,7Z,10Z,13Z,16Z,19Z)) + CDP-DG(18:1(9Z)/16:0) => CL(18:1(11Z)/22:6(4Z,7Z,10Z,13Z,16Z,19Z)/18:1(9Z)/16:0) + Cytidine monophosphate
PG(18:1(11Z)/22:6(4Z,7Z,10Z,13Z,16Z,19Z)) + CDP-DG(18:1(9Z)/16:1(9Z)) => CL(18:1(11Z)/22:6(4Z,7Z,10Z,13Z,16Z,19Z)/18:1(9Z)/16:1(9Z)) + Cytidine monophosphate
PG(18:1(11Z)/22:6(4Z,7Z,10Z,13Z,16Z,19Z)) + CDP-DG(18:1(9Z)/18:0) => CL(18:1(11Z)/22:6(4Z,7Z,10Z,13Z,16Z,19Z)/18:1(9Z)/18:0) + Cytidine monophosphate
PG(18:1(11Z)/22:6(4Z,7Z,10Z,13Z,16Z,19Z)) + CDP-DG(18:1(9Z)/18:1(11Z)) => CL(18:1(11Z)/22:6(4Z,7Z,10Z,13Z,16Z,19Z)/18:1(9Z)/18:1(11Z)) + Cytidine monophosphate
PG(18:1(11Z)/22:6(4Z,7Z,10Z,13Z,16Z,19Z)) + CDP-DG(18:1(9Z)/18:1(9Z)) => CL(18:1(11Z)/22:6(4Z,7Z,10Z,13Z,16Z,19Z)/18:1(9Z)/18:1(9Z)) + Cytidine monophosphate
PG(18:1(11Z)/22:6(4Z,7Z,10Z,13Z,16Z,19Z)) + CDP-DG(18:1(9Z)/18:2(9Z,12Z)) => CL(18:1(11Z)/22:6(4Z,7Z,10Z,13Z,16Z,19Z)/18:1(9Z)/18:2(9Z,12Z)) + Cytidine monophosphate
PG(18:1(11Z)/22:6(4Z,7Z,10Z,13Z,16Z,19Z)) + CDP-DG(18:1(9Z)/20:4(5Z,8Z,11Z,14Z)) => CL(18:1(11Z)/22:6(4Z,7Z,10Z,13Z,16Z,19Z)/18:1(9Z)/20:4(5Z,8Z,11Z,14Z)) + Cytidine monophosphate
PG(18:1(11Z)/22:6(4Z,7Z,10Z,13Z,16Z,19Z)) + CDP-DG(18:1(9Z)/22:5(4Z,7Z,10Z,13Z,16Z)) => CL(18:1(11Z)/22:6(4Z,7Z,10Z,13Z,16Z,19Z)/18:1(9Z)/22:5(4Z,7Z,10Z,13Z,16Z)) + Cytidine monophosphate
PG(18:1(11Z)/22:6(4Z,7Z,10Z,13Z,16Z,19Z)) + CDP-DG(18:1(9Z)/22:5(7Z,10Z,13Z,16Z,19Z)) => CL(18:1(11Z)/22:6(4Z,7Z,10Z,13Z,16Z,19Z)/18:1(9Z)/22:5(7Z,10Z,13Z,16Z,19Z)) + Cytidine monophosphate
PG(18:1(11Z)/22:6(4Z,7Z,10Z,13Z,16Z,19Z)) + CDP-DG(18:1(9Z)/22:6(4Z,7Z,10Z,13Z,16Z,19Z)) => CL(18:1(11Z)/22:6(4Z,7Z,10Z,13Z,16Z,19Z)/18:1(9Z)/22:6(4Z,7Z,10Z,13Z,16Z,19Z)) + Cytidine monophosphate
PG(18:1(11Z)/22:6(4Z,7Z,10Z,13Z,16Z,19Z)) + CDP-DG(18:2(9Z,12Z)/18:1(11Z)) => CL(18:1(11Z)/22:6(4Z,7Z,10Z,13Z,16Z,19Z)/18:2(9Z,12Z)/18:1(11Z)) + Cytidine monophosphate
PG(18:1(11Z)/22:6(4Z,7Z,10Z,13Z,16Z,19Z)) + CDP-DG(18:2(9Z,12Z)/18:1(9Z)) => CL(18:1(11Z)/22:6(4Z,7Z,10Z,13Z,16Z,19Z)/18:2(9Z,12Z)/18:1(9Z)) + Cytidine monophosphate
PG(18:1(11Z)/22:6(4Z,7Z,10Z,13Z,16Z,19Z)) + CDP-DG(18:2(9Z,12Z)/18:2(9Z,12Z)) => CL(18:1(11Z)/22:6(4Z,7Z,10Z,13Z,16Z,19Z)/18:2(9Z,12Z)/18:2(9Z,12Z)) + Cytidine monophosphate
PG(18:1(11Z)/22:6(4Z,7Z,10Z,13Z,16Z,19Z)) + CDP-DG(18:2(9Z,12Z)/22:6(4Z,7Z,10Z,13Z,16Z,19Z)) => CL(18:1(11Z)/22:6(4Z,7Z,10Z,13Z,16Z,19Z)/18:2(9Z,12Z)/22:6(4Z,7Z,10Z,13Z,16Z,19Z)) + Cytidine monophosphate
PG(18:1(11Z)/22:6(4Z,7Z,10Z,13Z,16Z,19Z)) + CDP-DG(20:4(5Z,8Z,11Z,14Z)/18:1(11Z)) => CL(18:1(11Z)/22:6(4Z,7Z,10Z,13Z,16Z,19Z)/20:4(5Z,8Z,11Z,14Z)/18:1(11Z)) + Cytidine monophosphate
PG(18:1(11Z)/22:6(4Z,7Z,10Z,13Z,16Z,19Z)) + CDP-DG(20:4(5Z,8Z,11Z,14Z)/18:1(9Z)) => CL(18:1(11Z)/22:6(4Z,7Z,10Z,13Z,16Z,19Z)/20:4(5Z,8Z,11Z,14Z)/18:1(9Z)) + Cytidine monophosphate
PG(18:1(11Z)/22:6(4Z,7Z,10Z,13Z,16Z,19Z)) + CDP-DG(20:4(5Z,8Z,11Z,14Z)/20:4(5Z,8Z,11Z,14Z)) => CL(18:1(11Z)/22:6(4Z,7Z,10Z,13Z,16Z,19Z)/20:4(5Z,8Z,11Z,14Z)/20:4(5Z,8Z,11Z,14Z)) + Cytidine monophosphate
PG(18:1(11Z)/22:6(4Z,7Z,10Z,13Z,16Z,19Z)) + CDP-DG(20:4(5Z,8Z,11Z,14Z)/22:6(4Z,7Z,10Z,13Z,16Z,19Z)) => CL(18:1(11Z)/22:6(4Z,7Z,10Z,13Z,16Z,19Z)/20:4(5Z,8Z,11Z,14Z)/22:6(4Z,7Z,10Z,13Z,16Z,19Z)) + Cytidine monophosphate
PG(18:1(11Z)/22:6(4Z,7Z,10Z,13Z,16Z,19Z)) + CDP-DG(22:5(4Z,7Z,10Z,13Z,16Z)/18:1(11Z)) => CL(18:1(11Z)/22:6(4Z,7Z,10Z,13Z,16Z,19Z)/22:5(4Z,7Z,10Z,13Z,16Z)/18:1(11Z)) + Cytidine monophosphate
PG(18:1(11Z)/22:6(4Z,7Z,10Z,13Z,16Z,19Z)) + CDP-DG(22:5(4Z,7Z,10Z,13Z,16Z)/18:1(9Z)) => CL(18:1(11Z)/22:6(4Z,7Z,10Z,13Z,16Z,19Z)/22:5(4Z,7Z,10Z,13Z,16Z)/18:1(9Z)) + Cytidine monophosphate
PG(18:1(11Z)/22:6(4Z,7Z,10Z,13Z,16Z,19Z)) + CDP-DG(22:5(4Z,7Z,10Z,13Z,16Z)/22:5(4Z,7Z,10Z,13Z,16Z)) => CL(18:1(11Z)/22:6(4Z,7Z,10Z,13Z,16Z,19Z)/22:5(4Z,7Z,10Z,13Z,16Z)/22:5(4Z,7Z,10Z,13Z,16Z)) + Cytidine monophosphate
PG(18:1(11Z)/22:6(4Z,7Z,10Z,13Z,16Z,19Z)) + CDP-DG(22:5(4Z,7Z,10Z,13Z,16Z)/22:5(7Z,10Z,13Z,16Z,19Z)) => CL(18:1(11Z)/22:6(4Z,7Z,10Z,13Z,16Z,19Z)/22:5(4Z,7Z,10Z,13Z,16Z)/22:5(7Z,10Z,13Z,16Z,19Z)) + Cytidine monophosphate
PG(18:1(11Z)/22:6(4Z,7Z,10Z,13Z,16Z,19Z)) + CDP-DG(22:5(4Z,7Z,10Z,13Z,16Z)/22:6(4Z,7Z,10Z,13Z,16Z,19Z)) => CL(18:1(11Z)/22:6(4Z,7Z,10Z,13Z,16Z,19Z)/22:5(4Z,7Z,10Z,13Z,16Z)/22:6(4Z,7Z,10Z,13Z,16Z,19Z)) + Cytidine monophosphate
PG(18:1(11Z)/22:6(4Z,7Z,10Z,13Z,16Z,19Z)) + CDP-DG(22:5(7Z,10Z,13Z,16Z,19Z)/18:1(11Z)) => CL(18:1(11Z)/22:6(4Z,7Z,10Z,13Z,16Z,19Z)/22:5(7Z,10Z,13Z,16Z,19Z)/18:1(11Z)) + Cytidine monophosphate
PG(18:1(11Z)/22:6(4Z,7Z,10Z,13Z,16Z,19Z)) + CDP-DG(22:5(7Z,10Z,13Z,16Z,19Z)/18:1(9Z)) => CL(18:1(11Z)/22:6(4Z,7Z,10Z,13Z,16Z,19Z)/22:5(7Z,10Z,13Z,16Z,19Z)/18:1(9Z)) + Cytidine monophosphate
PG(18:1(11Z)/22:6(4Z,7Z,10Z,13Z,16Z,19Z)) + CDP-DG(22:5(7Z,10Z,13Z,16Z,19Z)/22:5(4Z,7Z,10Z,13Z,16Z)) => CL(18:1(11Z)/22:6(4Z,7Z,10Z,13Z,16Z,19Z)/22:5(7Z,10Z,13Z,16Z,19Z)/22:5(4Z,7Z,10Z,13Z,16Z)) + Cytidine monophosphate
PG(18:1(11Z)/22:6(4Z,7Z,10Z,13Z,16Z,19Z)) + CDP-DG(22:5(7Z,10Z,13Z,16Z,19Z)/22:5(7Z,10Z,13Z,16Z,19Z)) => CL(18:1(11Z)/22:6(4Z,7Z,10Z,13Z,16Z,19Z)/22:5(7Z,10Z,13Z,16Z,19Z)/22:5(7Z,10Z,13Z,16Z,19Z)) + Cytidine monophosphate
PG(18:1(11Z)/22:6(4Z,7Z,10Z,13Z,16Z,19Z)) + CDP-DG(22:5(7Z,10Z,13Z,16Z,19Z)/22:6(4Z,7Z,10Z,13Z,16Z,19Z)) => CL(18:1(11Z)/22:6(4Z,7Z,10Z,13Z,16Z,19Z)/22:5(7Z,10Z,13Z,16Z,19Z)/22:6(4Z,7Z,10Z,13Z,16Z,19Z)) + Cytidine monophosphate
PG(18:1(11Z)/22:6(4Z,7Z,10Z,13Z,16Z,19Z)) + CDP-DG(22:6(4Z,7Z,10Z,13Z,16Z,19Z)/16:0) => CL(18:1(11Z)/22:6(4Z,7Z,10Z,13Z,16Z,19Z)/22:6(4Z,7Z,10Z,13Z,16Z,19Z)/16:0) + Cytidine monophosphate
PG(18:1(11Z)/22:6(4Z,7Z,10Z,13Z,16Z,19Z)) + CDP-DG(22:6(4Z,7Z,10Z,13Z,16Z,19Z)/16:1(9Z)) => CL(18:1(11Z)/22:6(4Z,7Z,10Z,13Z,16Z,19Z)/22:6(4Z,7Z,10Z,13Z,16Z,19Z)/16:1(9Z)) + Cytidine monophosphate
PG(18:1(11Z)/22:6(4Z,7Z,10Z,13Z,16Z,19Z)) + CDP-DG(22:6(4Z,7Z,10Z,13Z,16Z,19Z)/18:0) => CL(18:1(11Z)/22:6(4Z,7Z,10Z,13Z,16Z,19Z)/22:6(4Z,7Z,10Z,13Z,16Z,19Z)/18:0) + Cytidine monophosphate
PG(18:1(11Z)/22:6(4Z,7Z,10Z,13Z,16Z,19Z)) + CDP-DG(22:6(4Z,7Z,10Z,13Z,16Z,19Z)/18:1(11Z)) => CL(18:1(11Z)/22:6(4Z,7Z,10Z,13Z,16Z,19Z)/22:6(4Z,7Z,10Z,13Z,16Z,19Z)/18:1(11Z)) + Cytidine monophosphate
PG(18:1(11Z)/22:6(4Z,7Z,10Z,13Z,16Z,19Z)) + CDP-DG(22:6(4Z,7Z,10Z,13Z,16Z,19Z)/18:1(9Z)) => CL(18:1(11Z)/22:6(4Z,7Z,10Z,13Z,16Z,19Z)/22:6(4Z,7Z,10Z,13Z,16Z,19Z)/18:1(9Z)) + Cytidine monophosphate
PG(18:1(11Z)/22:6(4Z,7Z,10Z,13Z,16Z,19Z)) + CDP-DG(22:6(4Z,7Z,10Z,13Z,16Z,19Z)/18:2(9Z,12Z)) => CL(18:1(11Z)/22:6(4Z,7Z,10Z,13Z,16Z,19Z)/22:6(4Z,7Z,10Z,13Z,16Z,19Z)/18:2(9Z,12Z)) + Cytidine monophosphate